# Bacterial secretion system - Leptolyngbya sp. O-77
KEGG pathway let03070
Organism: Leptolyngbya sp. O-77 (Prokaryotes > Bacteria > Cyanobacteriota > Leptolyngbya)
Derived from the reference map by orthology, which does not show that the pathway is active here.
Class: Environmental Information Processing > Membrane transport

Genes:
- hlyD_1 (O77CONTIG1_00122): Hemolysin secretion protein D, plasmid [K11003]
- hlyD_2 (O77CONTIG1_01051): Hemolysin secretion protein D, plasmid [K11003]
- apxIB_1 (O77CONTIG1_00125): Toxin RTX-I translocation ATP-binding protein [K11004]
- apxIB_2 (O77CONTIG1_01052): Toxin RTX-I translocation ATP-binding protein [K11004]
- epsE_1 (O77CONTIG1_02741): Type II secretion system protein E [K02454; EC 7.4.2.8]
- O77CONTIG1_04578: preprotein translocase subunit SecD [K03072]
- O77CONTIG1_04579: preprotein translocase subunit SecF [K03074]
- O77CONTIG1_01216: preprotein translocase subunit SecE [K03073]
- O77CONTIG1_01787: preprotein translocase subunit SecG [K03075]
- O77CONTIG1_01992: preprotein translocase subunit SecY [K03076]
- yidC (O77CONTIG1_01560): Membrane protein insertase YidC [K03217]
- O77CONTIG1_04262: preprotein translocase subunit SecA [K03070; EC 7.4.2.8]
- ftsY (O77CONTIG1_03509): Signal recognition particle receptor FtsY [K03110]
- ffh (O77CONTIG1_00861): Signal recognition particle protein [K03106; EC 3.6.5.4]
- tatAy (O77CONTIG1_00661): Sec-independent protein translocase protein TatAy [K03116]
- tatAd (O77CONTIG1_03701): Sec-independent protein translocase protein TatAd [K03116]
- tatC (O77CONTIG1_03477): Sec-independent protein translocase protein TatC [K03118]
